Glucan Biosynthesis in Aspergillus niger
Subsystem of all_models_refined (auz107/DS_Lab), a genome-scale metabolic model of Aspergillus niger. It holds 4 reactions.

1. 1,3-beta-Glucan synthase
   UDP-glucose -> 1,3-beta-D-Glucan + UDP

2. 1,4-alpha-Glucan branching enzyme
   UDP-glucose -> 1,4-alphaglucan + UDP

3. 1,3-alpha-Glucan (Pseudonigeran) synthase
   UDP-glucose -> Pseudonigeran (1,3-alpha-glucan) + UDP

4. 1,3-alpha-1,4-alpha-Glucan (Nigeran) synthase
   UDP-glucose -> Nigeran (alpha-1,3-Glucose-alpha-1,4-Glucose) + UDP